One subsystem of phaeogem Ectocarpus sp2 MALE, a genome-scale metabolic model of Ectocarpus: 4 reactions and 34 genes.

1. Palmitate:CoA ligase (AMP-forming)
   a long-chain fatty acid + coenzyme A + ATP => a long-chain fatty acyl-CoA + diphosphate + AMP  (cytosol)
   Genes: (Ecto_sp2_M_contig22805_6372_1) or (Ecto_sp2_M_contig5229_11722_1) or (Ecto_sp2_M_contig4811_11108_1) or (Ecto_sp2_M_contig6109_12913_1) or (Ecto_sp2_M_contig15954_3841_1) or (Ecto_sp2_M_contig8061_15058_1) or (Ecto_sp2_M_contig648_13384_1) or (Ecto_sp2_M_contig29_7881_1)

2. 1-acyl-sn-glycero-3-phosphocholine acyltransferase
   an acyl-CoA + a 2-lysophosphatidylcholine <=> a phosphatidylcholine + coenzyme A  (cytosol)
   Genes: (Ecto_sp2_M_contig846_15468_1) or (Ecto_sp2_M_contig11441_1114_1) or (Ecto_sp2_M_contig4333_10415_1) or (Ecto_sp2_M_contig3805_9590_1)

3. phosphatidylcholine 1-acylhydrolase
   a phosphatidylcholine + H2O => a 1-lysophosphatidylcholine + a fatty acid + H+  (cytosol)
   Genes: (Ecto_sp2_M_contig5477_12068_1) or (Ecto_sp2_M_contig3658_9339_1) or (Ecto_sp2_M_contig7351_14365_1) or (Ecto_sp2_M_contig5893_12639_1)

4. phospholipase A2
   a phosphatidylcholine + H2O => H+ + a 2-lysophosphatidylcholine + a fatty acid  (cytosol)
   Genes: (Ecto_sp2_M_contig1934_5240_1) or (Ecto_sp2_M_contig920_16146_1) or (Ecto_sp2_M_contig9008_15983_1) or (Ecto_sp2_M_contig582_12531_1) or (Ecto_sp2_M_contig523_11726_1) or (Ecto_sp2_M_contig10759_604_1 and Ecto_sp2_M_contig15899_3809_1) or (Ecto_sp2_M_contig744_14453_1) or (Ecto_sp2_M_contig15899_3809_1) or (Ecto_sp2_M_contig4818_11116_1) or (Ecto_sp2_M_contig2628_7287_1) or (Ecto_sp2_M_contig27470_7543_1) or (Ecto_sp2_M_contig5893_12639_1) or (Ecto_sp2_M_contig1132_1019_1) or (Ecto_sp2_M_contig3358_8804_1) or (Ecto_sp2_M_contig2092_5780_1 and Ecto_sp2_M_contig16681_4168_1 and Ecto_sp2_M_contig12436_1790_1 and Ecto_sp2_M_contig7886_14885_1) or (Ecto_sp2_M_contig2628_7287_1 and Ecto_sp2_M_contig20031_5483_1)

Subsystem: phosphatidylcholine acyl editing